Lactobacillus kimchicus JCM 15530 (Tjmoutinho/Lactobacillus): genome-scale metabolic model of Secundilactobacillus kimchicus JCM 15530
File 1302272.4.xml in the GitHub repository Tjmoutinho/Lactobacillus.

The model has 1131 reactions, 1193 metabolites and 974 genes. Metabolites by compartment: cytosol 1093, extracellular 100.
The model file names no subsystems; reactions are grouped by the subsystem or pathway that their identifiers have in BiGG, VMH, KEGG or MetaCyc, so a group may be only a fragment of its pathway.

Subsystems (reactions, genes):
- Reactions with no subsystem: 278, 337
- Transport: 107, 149
- Exchange and demand reactions: 101, 0
- Purine metabolism: 57, 82
- Pyrimidine metabolism: 46, 72
- Arginine and proline metabolism: 22, 38
- Glycine, serine and threonine metabolism: 20, 47
- Glycolysis / Gluconeogenesis: 19, 54
- Fatty acid biosynthesis: 18, 6
- Porphyrin and chlorophyll metabolism: 18, 7
- Amino sugar and nucleotide sugar metabolism: 17, 28
- Pentose phosphate pathway: 16, 43
- Cysteine and methionine metabolism: 15, 26
- Pentose and glucuronate interconversions: 15, 37
- Fatty acid elongation: 13, 3
- Pantothenate and CoA biosynthesis: 13, 20
- Histidine metabolism: 13, 24
- Ubiquinone and other terpenoid-quinone biosynthesis: 13, 14
- Alanine, aspartate and glutamate metabolism: 12, 27
- Phenylalanine, tyrosine and tryptophan biosynthesis: 12, 15
- One carbon pool by folate: 11, 12
- Folate biosynthesis: 10, 9
- Terpenoid backbone biosynthesis: 10, 14
- Pyruvate metabolism: 10, 27
- Nicotinate and nicotinamide metabolism: 10, 16
- Galactose metabolism: 9, 12
- Glycerophospholipid metabolism: 9, 13
- Glyoxylate and dicarboxylate metabolism: 9, 9
- Starch and sucrose metabolism: 8, 16
- Propanoate metabolism: 8, 22
- Primary bile acid biosynthesis: 8, 3
- Peptidoglycan biosynthesis: 7, 7
- Lysine biosynthesis: 7, 5
- Vitamin B6 metabolism: 7, 9
- Thiamine metabolism: 7, 11
- Valine, leucine and isoleucine biosynthesis: 7, 8
- Naphthalene degradation: 7, 13
- Anthocyanin biosynthesis: 6, 4
- Valine, leucine and isoleucine degradation: 6, 5
- Glutathione metabolism: 5, 12
- Fructose and mannose metabolism: 5, 12
- Geraniol degradation: 5, 5
- Ether lipid metabolism: 4, 4
- Phenylalanine metabolism: 4, 8
- Glycerolipid metabolism: 4, 22
- Streptomycin biosynthesis: 4, 9
- Atrazine degradation: 4, 3
- Retinol metabolism: 4, 14
- Limonene and pinene degradation: 3, 3
- Methane metabolism: 3, 5
- alpha-Linolenic acid metabolism: 3, 1
- Taurine and hypotaurine metabolism: 3, 8
- Fatty Acid Degradation: 3, 14
- Butanoate metabolism: 3, 4
- superpathway of chorismate metabolism: 3, 1
- Drug metabolism - cytochrome P450: 3, 11
- Carbon fixation in photosynthetic organisms: 3, 8
- Tryptophan metabolism: 3, 3
- D-Glutamine and D-glutamate metabolism: 3, 5
- Benzoate degradation: 2, 3
- beta-Alanine metabolism: 2, 4
- Phosphonate and phosphinate metabolism: 2, 5
- Ascorbate and aldarate metabolism: 2, 3
- Inositol phosphate metabolism: 2, 2
- Steroid biosynthesis: 2, 2
- Sphingolipid metabolism: 2, 6
- Riboflavin metabolism: 2, 1
- Arachidonic acid metabolism: 2, 1
- Polycyclic aromatic hydrocarbon degradation: 2, 2
- Lysine degradation: 2, 2
- Chloroalkane and chloroalkene degradation: 2, 11
- D-Alanine metabolism: 2, 3
- Citrate cycle (TCA cycle): 2, 4
- Carotenoid biosynthesis: 2, 2
- Zeatin biosynthesis: 2, 1
- Drug metabolism - other enzymes: 2, 4
- Tyrosine metabolism: 2, 12
- S-adenosyl-L-methionine cycle I: 1, 2
- homospermidine biosynthesis: 1, 3
- (aminomethyl)phosphonate degradation: 1, 1
- Tropane, piperidine and pyridine alkaloid biosynthesis: 1, 3
- 2-deoxy-D-glucose 6-phosphate degradation: 1, 3
- pyruvate fermentation to opines: 1, 1
- poly(ribitol phosphate) wall teichoic acid biosynthesis I (B. subtilis): 1, 1
- fructan biosynthesis: 1, 3
- glycerol degradation I: 1, 7
- citrate lyase activation: 1, 2
- Clavulanic acid biosynthesis: 1, 4
- Aminobenzoate degradation: 1, 1
- acetyl-CoA fermentation to butanoate II: 1, 1
- Synthesis and degradation of ketone bodies: 1, 2
- 1,3-propanediol biosynthesis (engineered): 1, 3
- Lipoic acid metabolism: 1, 4
- Flavone and flavonol biosynthesis: 1, 2
- rubber biosynthesis: 1, 2
- Nitrogen metabolism: 1, 1
- sophoraflavanone G biosynthesis: 1, 1
- heterolactic fermentation: 1, 7
- ATP biosynthesis: 1, 5
- Lipopolysaccharide biosynthesis: 1, 2
- superpathway of methylglyoxal degradation: 1, 3
- Toluene degradation: 1, 1
- Cyanoamino acid metabolism: 1, 1
- ophiobolin F biosynthesis: 1, 1
- Metabolism of xenobiotics by cytochrome P450: 1, 11
- Glycosphingolipid biosynthesis - ganglio series: 1, 1
- L-lysine biosynthesis V: 1, 2
- Sesquiterpenoid and triterpenoid biosynthesis: 1, 3
- Styrene degradation: 1, 1
- C5-Branched dibasic acid metabolism: 1, 2
- sedoheptulose bisphosphate bypass: 1, 3
- pentose phosphate pathway (oxidative branch) I: 1, 3
- Xylene degradation: 1, 1
- Caprolactam degradation: 1, 1
- superpathway of pentose and pentitol degradation: 1, 2
- superpathway of branched chain amino acid biosynthesis: 1, 0
- L-isoleucine degradation I: 1, 0
- L-leucine degradation I: 1, 0
- enterobacterial common antigen biosynthesis: 1, 0

Biomass reaction GramPositiveBiomass auto biomass: 41.2914 ATP + 0.00793966 NAD + 0.00793966 NADP + 0.00793966 CoA + 0.00793966 FAD + 0.00793966 Pyridoxal phosphate + 0.00793966 S-Adenosyl-L-methionine + 0.261005 L-Glutamate + 0.00793966 Heme + 0.00793966 Mn2+ + 0.409331 Glycine + 0.00793966 Zn2+ + 0.267561 L-Alanine + 0.0424026 GTP + 0.323695 L-Lysine + 0.148326 L-Aspartate + 0.00793966 GSH + 0.00793966 Sulfate + 0.193398 L-Arginine + 0.0261242 CTP + 0.261005 L-Glutamine + 0.216753 L-Serine + 0.00793966 TPP + 0.00793966 Cu2+ + 0.113498 L-Methionine + 0.0282247 UTP + 0.00793966 Ca2+ + 0.0544956 L-Tryptophan + 0.176189 L-Phenylalanine + 41.257 H+ + 0.11104 L-Tyrosine + 0.056954 L-Cysteine + 0.00793966 Tetrahydrofolate + 0.00793966 Cl- + 0.34746 L-Leucine + 0.0143778 dATP + 0.00793966 Putrescine + 0.0819482 L-Histidine + 0.161028 L-Proline + 0.148326 L-Asparagine + 0.00793966 Co2+ + 0.307716 L-Valine + 0.186842 L-Threonine + 0.00793966 Calomide + 0.00793966 10-Formyltetrahydrofolate + 0.00793966 K+ + 0.00793966 Riboflavin + 0.0124966 dGTP + 0.00793966 Mg + 0.00793966 Spermidine + 0.270429 L-Isoleucine + 0.00793966 5-Methyltetrahydrofolate + 0.0124966 dCTP + 0.0143778 TTP + 0.00793966 Siroheme + 0.00180606 Bactoprenyl diphosphate + 0.00793966 Fe2+ + 0.00793966 fe3 + 0.00180606 tcam + 0.00793966 ACP + 0.00793966 2-Demethylmenaquinone 8 + 0.00793966 Menaquinone 8 + 0.00858713 phosphatidylethanolamine dioctadecanoyl + 0.00858713 Phosphatidylglycerol dioctadecanoyl + 0.00793966 Ubiquinone-8 + 0.00180606 Peptidoglycan polymer (n subunits) + 0.00180606 glycerol teichoic acid (n=45), linked, unsubstituted + 0.00180606 glycerol teichoic acid (n=45), linked, D-ala substituted + 0.00180606 glycerol teichoic acid (n=45), linked, glucose substituted + 0.00858713 Diisoheptadecanoylphosphatidylethanolamine + 0.00858713 Dianteisoheptadecanoylphosphatidylethanolamine + 0.00858713 Diisoheptadecanoylphosphatidylglycerol + 0.00858713 Dianteisoheptadecanoylphosphatidylglycerol + 0.00180606 Stearoyllipoteichoic acid (n=24), linked, unsubstituted + 0.00180606 Isoheptadecanoyllipoteichoic acid (n=24), linked, unsubstituted + 0.00180606 Anteisoheptadecanoyllipoteichoic acid (n=24), linked, unsubstituted + 0.00180606 Stearoyllipoteichoic acid (n=24), linked, glucose substituted + 0.00180606 Isoheptadecanoyllipoteichoic acid (n=24), linked, glucose substituted + 0.00180606 Anteisoheptadecanoyllipoteichoic acid (n=24), linked, glucose substituted + 0.00180606 Stearoyllipoteichoic acid (n=24), linked, N-acetyl-D-glucosamine + 0.00180606 Isoheptadecanoyllipoteichoic acid (n=24), linked, N-acetyl-D-glucosamine + 0.00180606 Anteisoheptadecanoyllipoteichoic acid (n=24), linked, N-acetyl-D-glucosamine + 0.00180606 Stearoyllipoteichoic acid (n=24), linked, D-alanine substituted + 0.00180606 Isoheptadecanoyllipoteichoic acid (n=24), linked, D-alanine substituted + 0.00180606 Anteisoheptadecanoyllipoteichoic acid (n=24), linked, D-alanine substituted + 0.00858713 Stearoylcardiolipin (B. subtilis) + 0.00858713 Isoheptadecanoylcardiolipin (B. subtilis) + 0.00858713 Anteisoheptadecanoylcardiolipin (B. subtilis) + Protein biosynthesis + DNA replication + RNA transcription => 45.354 H2O + 41.257 ADP + 41.2491 Phosphate + 0.184895 PPi + 0.00793966 Dimethylbenzimidazole + 0.00793966 Cobinamide + Biomass + 0.00793966 apo-ACP + 0.00722423 Peptidoglycan polymer (n-1 subunits)